One subsystem of NT5074 (franciscozorrilla/melanie_screen_GEMs), a genome-scale metabolic model of an organism or community that the file does not name: 3 reactions and 3 genes.
The model file names no subsystems; reactions are grouped by the subsystem or pathway that their identifiers have in BiGG, VMH, KEGG or MetaCyc, so a group may be only a fragment of its pathway.

1. ACP1 FMN, EC 3.1.3.2
   FMN + H2O => Phosphate + Riboflavin  (cytosol)
   Genes: NZ_CP050956_1_1105

2. GTP cyclohydrolase II
   GTP + 3 H2O => Formate + 2 H+ + Diphosphate + 2 5 Diamino 6 hydroxy 4 5 phosphoribosylamino pyrimidine  (cytosol)
   Genes: NZ_CP050956_1_2011

3. Diaminohydroxyphosphoribosylaminopyrimidine deaminase
   H+ + H2O + 2 5 Diamino 6 hydroxy 4 5 phosphoribosylamino pyrimidine => 5-Amino-6-(5'-phosphoribosylamino)uracil + Ammonium  (cytosol)
   Genes: NZ_CP050956_1_2218

Genes: NZ_CP050956_1_1105, NZ_CP050956_1_2218, NZ_CP050956_1_2011

Subsystem: Riboflavin metabolism